Triacylglycerol Degradation TG(20:0/16:0/18:3(9Z,12Z,15Z)) (SMP0013479, PW014343)

Organism: Arabidopsis thaliana
Category: Metabolite Pathway / Metabolic

Summary
In higher plants, the primary seed storage reserve is triacylglycerol rather than carbohydrates. Thus, triacylglycerol degradation is an important pathway from which plants obtain energy for growth. First, triacylglycerol lipase, an enzyme localized to the oil body (storage vacuole) membrane, catalyzes the conversion of a triglyceride into a 1,2-diglyceride. Second, the predicted enzyme diglyceride lipase (coloured orange in the image) is theorized to catalyze the conversion of a 1,2-diglyceride iinto a 2-acylglycerol. Third, a 2-acylglycerol is spontaneously converted into a 1-monoglyceride. Fourth, acylhydrolase catalyzes the conversion of a 1-monoglyceride into glycerol. Fifth, glycerol kinase catalyzes the conversion of glycerol into glycerol 3-phosphate. Sixth, glycerol-3-phosphate dehydrogenase (coloured dark green in the image), localized to the mitochondrial inner membrane, catalyzes the conversion of glycerol 3-phosphate into glycerone phosphate.

Reactions
1. TG(20:0/16:0/18:3(9Z,12Z,15Z)) + Water => DG(20:0/16:0/0:0) + Alpha-Linolenic acid + Hydrogen Ion; catalysed by triacylglycerol lipase (SDP1); EC 3.1.1.3
2. DG(20:0/16:0/0:0) + Water => Arachidic acid + Hydrogen Ion + MG(0:0/16:0/0:0); catalysed by diglyceride lipase (?); EC 3.1.1.34/3.1.1.79
3. MG(0:0/16:0/0:0) => MG(16:0/0:0/0:0); spontaneous
4. Water + MG(16:0/0:0/0:0) => Glycerol + Palmitic acid + Hydrogen Ion; catalysed by acylhydrolase (DSEL); EC 3.1.1.23
5. Glycerol + Adenosine triphosphate <=> Adenosine diphosphate + Hydrogen Ion + Glycerol 3-phosphate; catalysed by glycerol kinase (NHO1); EC 2.7.1.30
6. Transport: Glycerol 3-phosphate [Cytosol] => Glycerol 3-phosphate [Mitochondrial Inner Membrane]; transporter: glycerol 3-phosphate transporter (?)
7. Glycerol 3-phosphate + an electron-transfer quinone => Glycerone phosphate + electron-transfer quinol; catalysed by glycerol-3-phosphate dehydrogenase (SDP6); EC 1.1.5.3

Linked pathways
diacylglycerol and triacylglycerol biosynthesis via TG(20:0/16:0/18:3(9Z,12Z,15Z))

Proteins
glycerol kinase (NHO1, Q9M8L4); acylhydrolase (DSEL, O49523); glycerol 3-phosphate transporter (?, Z0Z000); glycerol-3-phosphate dehydrogenase (SDP6, Q9SS48); diglyceride lipase (?, Z0Z000); triacylglycerol lipase (SDP1, Q9LZA6)

Metabolites
Adenosine diphosphate; Adenosine triphosphate; Alpha-Linolenic acid; Arachidic acid; DG(20:0/16:0/0:0); Glycerol; Glycerol 3-phosphate; Glycerone phosphate; Hydrogen Ion; MG(0:0/16:0/0:0); MG(16:0/0:0/0:0); Palmitic acid; TG(20:0/16:0/18:3(9Z,12Z,15Z)); Water; an electron-transfer quinone; electron-transfer quinol

References
PMID 22303259, PMID 21477884, PMID 14756771, PMID 12586344, PMID 11130712, PMID 27862469, PMID 11130713